EMBL GEMs Cellulosimicrobium cellulans JZ5: NAD Metabolism
Organism: Cellulosimicrobium cellulans JZ5
3 reactions and 2 genes.
The model file names no subsystems; reactions are grouped by the subsystem or pathway that their identifiers have in BiGG, VMH, KEGG or MetaCyc, so a group may be only a fragment of its pathway.

reaction | equation | compartment | EC | gene rule | PMID
NADS2: Nicotinate-mononucleotide adenylyltransferase | ATP + Deamino-NAD+ + L-Glutamine + H2O => AMP + L-Glutamate + H+ + NAD+ + Diphosphate | cytosol | 6.3.5.1 | WP_069386165.1 | -
NMNHYD: Nicotinamide ribonucleotide phosphohydrolase | H2O + NMN => Phosphate + N Ribosylnicotinamide C11H15N2O5 | cytosol | 3.1.3.5 | WP_069387327.1 | -
PNP: Purine nucleoside phosphorylase | Phosphate + N Ribosylnicotinamide C11H15N2O5 <=> H+ + Nicotinamide + Alpha-D-Ribose 1-phosphate | cytosol | 2.4.2.1 | - | -

Genes: WP_069386165.1, WP_069387327.1